# Cardiolipin Biosynthesis CL(18:1(9Z)/18:0/20:2(11Z,14Z)/22:5(4Z,7Z,10Z,13Z,16Z)) (SMP0214500)

Organism: Homo sapiens
Category: Metabolite Pathway / Metabolic

## Description
Cardiolipin (CL) is an important component of the inner mitochondrial membrane where it constitutes about 20% of the total lipid composition. It is essential for the optimal function of numerous enzymes that are involved in mitochondrial energy metabolism (Wikipedia). Cardiolipin biosynthesis occurs mainly in the mitochondria, but there also exists an alternative synthesis route for CDP-diacylglycerol that takes place in the endoplasmic reticulum. This second route may supplement this pathway. All membrane-localized enzymes are coloured dark green in the image. First, dihydroxyacetone phosphate (or glycerone phosphate) from glycolysis is used by the cytosolic enzyme glycerol-3-phosphate dehydrogenase [NAD(+)] to synthesize sn-glycerol 3-phosphate. Second, the mitochondrial outer membrane enzyme glycerol-3-phosphate acyltransferase esterifies an acyl-group to the sn-1 position of sn-glycerol 3-phosphate to form 1-acyl-sn-glycerol 3-phosphate (lysophosphatidic acid or LPA). Third, the enzyme 1-acyl-sn-glycerol-3-phosphate acyltransferase converts LPA into phosphatidic acid (PA or 1,2-diacyl-sn-glycerol 3-phosphate) by esterifying an acyl-group to the sn-2 position of the glycerol backbone. PA is then transferred to the inner mitochondrial membrane to continue cardiolipin synthesis. Fourth, magnesium-dependent phosphatidate cytidylyltransferase catalyzes the conversion of PA into CDP-diacylglycerol. Fifth, CDP-diacylglycerol--glycerol-3-phosphate 3-phosphatidyltransferase synthesizes phosphatidylglycerophosphate (PGP). Sixth, phosphatidylglycerophosphatase and protein-tyrosine phosphatase dephosphorylates PGP to form phosphatidylglycerol (PG). Last, cardiolipin synthase catalyzes the synthesis of cardiolipin by transferring a phosphatidyl group from a second CDP-diacylglycerol to PG. It requires a divalent metal cation cofactor.

## Proteins
Glycerol-3-phosphate dehydrogenase [NAD(+)], cytoplasmic (GPD1, P21695); 1-Acyl-sn-glycerol-3-phosphate acyltransferase epsilon (AGPAT5, Q9NUQ2); Phosphatidate cytidylyltransferase 2 (CDS2, O95674); CDP-diacylglycerol--glycerol-3-phosphate 3-phosphatidyltransferase, mitochondrial (PGS1, Q32NB8); Phosphatidylglycerophosphatase and protein-tyrosine phosphatase 1 (PTPMT1, Q8WUK0); Cardiolipin synthase (CRLS1, Q9UJA2); Glycerol-3-phosphate acyltransferase

## Genes in the diagram
GPAM

## Metabolites
CDP-DG(18:1(9Z)/18:0); Coenzyme A; Cytidine monophosphate; Cytidine triphosphate; Dihydroxyacetone phosphate; Glycerol 3-phosphate; Hydrogen Ion; LysoPA(18:1(9Z)/0:0); NAD; NADH; Oleoyl-CoA; PA(18:1(9Z)/18:0); PG(16:0/16:0); PGP(18:1(9Z)/18:0); Phosphate; Pyrophosphate; Stearoyl-CoA; Water

## Reactions among these elements
1. Dihydroxyacetone phosphate + NADH => Glycerol 3-phosphate + NAD; catalysed by Glycerol-3-phosphate dehydrogenase [NAD(+)], cytoplasmic (GPD1)
2. Oleoyl-CoA + Glycerol 3-phosphate => Coenzyme A + LysoPA(18:1(9Z)/0:0); catalysed by Glycerol-3-phosphate acyltransferase (GPAM), glycerol-3-phosphate acyltransferase
3. LysoPA(18:1(9Z)/0:0) + Stearoyl-CoA => PA(18:1(9Z)/18:0) + Coenzyme A; catalysed by 1-Acyl-sn-glycerol-3-phosphate acyltransferase epsilon (AGPAT5)
4. Cytidine triphosphate + PA(18:1(9Z)/18:0) => Pyrophosphate + CDP-DG(18:1(9Z)/18:0); catalysed by Phosphatidate cytidylyltransferase 2 (CDS2)
5. CDP-DG(18:1(9Z)/18:0) + Glycerol 3-phosphate => PGP(18:1(9Z)/18:0) + Cytidine monophosphate; catalysed by CDP-diacylglycerol--glycerol-3-phosphate 3-phosphatidyltransferase, mitochondrial (PGS1)

## References
PMID 16678169, PMID 21173190, PMID 22409430, PMID 16460752, PMID 24549054, PMID 7772607, PMID 14702039, PMID 17974005